Metabolic pathways - Cupriavidus sp. USMAA2-4 (part 7 of 10)
KEGG pathway cuu01100
Organism: Cupriavidus sp. USMAA2-4 (Prokaryotes > Bacteria > Betaproteobacteria > Cupriavidus)
Derived from the reference map by orthology, which does not show that the pathway is active here.

## Further reactions
Hexadecanoic acid <=> Palmitoyl-CoA. ATP + Hexadecanoic acid + CoA <=> AMP + Palmitoyl-CoA + Diphosphate (R01280, EC 6.2.1.3). Catalysed by long-chain-fatty-acid---CoA ligase: BKK79_04470, BKK79_04485, BKK79_09045, BKK79_12910, BKK79_13385, BKK79_13395, BKK79_24890, BKK79_28300, BKK79_28520, BKK79_31405, BKK79_31480, BKK79_31810.
Ubiquinone + NADH + H+ => Ubiquinol + NAD+. Ubiquinone + NADH + H+ + 4 H+ <=> Ubiquinol + NAD+ + 4 H+ (R11945, EC 7.1.1.2). Catalysed by NADH-quinone oxidoreductase subunit A: BKK79_04905; NADH-quinone oxidoreductase subunit B: BKK79_04900, BKK79_30325; NADH-quinone oxidoreductase subunit C: BKK79_04895; NADH-quinone oxidoreductase subunit D: BKK79_04890; NADH-quinone oxidoreductase subunit E: BKK79_04885; NADH-quinone oxidoreductase subunit F: BKK79_04880; NADH-quinone oxidoreductase subunit G: BKK79_04875; NADH-quinone oxidoreductase subunit H: BKK79_04870; NADH-quinone oxidoreductase subunit I: BKK79_04865; NADH-quinone oxidoreductase subunit J: BKK79_04860; NADH-quinone oxidoreductase subunit K: BKK79_04855; NADH-quinone oxidoreductase subunit L: BKK79_04850; NADH-quinone oxidoreductase subunit M: BKK79_04845; NADH-quinone oxidoreductase subunit N: BKK79_04840.
D-Ribose 5-phosphate <=> 5-Phospho-alpha-D-ribose 1-diphosphate. ATP + D-Ribose 5-phosphate <=> AMP + 5-Phospho-alpha-D-ribose 1-diphosphate (R01049, EC 2.7.6.1). Catalysed by ribose-phosphate pyrophosphokinase: BKK79_08685.
Thiosulfate <=> Sulfate. Thiosulfate + 5 H2O + 8 Ferricytochrome c <=> 2 Sulfate + 8 Ferrocytochrome c + 10 H+ (R10151). Catalysed by L-cysteine S-thiosulfotransferase: BKK79_11960; L-cysteine S-thiosulfotransferase: BKK79_11965; S-sulfosulfanyl-L-cysteine sulfohydrolase: BKK79_11975; sulfane dehydrogenase subunit SoxC: BKK79_11930; sulfur-oxidizing protein SoxY: BKK79_11945, BKK79_34025; sulfur-oxidizing protein SoxZ: BKK79_11950; S-disulfanyl-L-cysteine oxidoreductase SoxD: BKK79_11935.
Hydrogen sulfide <=> Sulfur. Hydrogen sulfide + 2 Ferricytochrome c <=> Sulfur + 2 Ferrocytochrome c + 2 H+ (R09499, EC 1.8.2.3). Catalysed by sulfide dehydrogenase [flavocytochrome c] flavoprotein chain: BKK79_11920; cytochrome subunit of sulfide dehydrogenase: BKK79_11915.
2-Oxoadipate <=> Glutaryl-CoA. 2-Oxoadipate + CoA + NAD+ <=> Glutaryl-CoA + CO2 + NADH + H+ (R01933, EC 1.2.1.-). Catalysed by dihydrolipoyl dehydrogenase: BKK79_18450, BKK79_19185, BKK79_22415, BKK79_35125; 2-oxoglutarate dehydrogenase E2 component (dihydrolipoamide succinyltransferase): BKK79_18445.
3-Dehydroshikimate <=> 3,4-Dihydroxybenzoate. 3-Dehydroshikimate <=> 3,4-Dihydroxybenzoate + H2O (R01627, EC 4.2.1.118). Catalysed by 3-dehydroshikimate dehydratase: BKK79_28430.
Malonyl-[acyl-carrier protein] + Hexadecanoyl-[acp] <=> 3-Oxostearoyl-[acp]. Hexadecanoyl-[acp] + Malonyl-[acyl-carrier protein] <=> 3-Oxostearoyl-[acp] + Acyl-carrier protein + CO2 (R07762, EC 2.3.1.179, 2.3.1.41). Catalysed by 3-oxoacyl-[acyl-carrier-protein] synthase I: BKK79_33645, BKK79_35310; 3-oxoacyl-[acyl-carrier-protein] synthase II: BKK79_17360, BKK79_29150, BKK79_35295.
3-Oxostearoyl-[acp] <=> (3R)-3-Hydroxyoctadecanoyl-[acyl-carrier protein]. 3-Oxostearoyl-[acp] + NADPH + H+ <=> (3R)-3-Hydroxyoctadecanoyl-[acyl-carrier protein] + NADP+ (R07763, EC 1.1.1.100). Catalysed by 3-oxoacyl-[acyl-carrier protein] reductase: BKK79_05450, fabG, BKK79_13840, BKK79_21210, BKK79_22420, BKK79_23990, BKK79_26680, BKK79_28205, BKK79_29345, BKK79_29975, BKK79_35300.
(3R)-3-Hydroxyoctadecanoyl-[acyl-carrier protein] <=> (2E)-Octadecenoyl-[acp]. (3R)-3-Hydroxyoctadecanoyl-[acyl-carrier protein] <=> (2E)-Octadecenoyl-[acp] + H2O (R07764, EC 2.3.1.-, 4.2.1.-). Catalysed by 3-hydroxyacyl-[acyl-carrier-protein] dehydratase: BKK79_03035, BKK79_33255.
(2E)-Octadecenoyl-[acp] <=> Octadecanoyl-[acyl-carrier protein]. (2E)-Octadecenoyl-[acp] + NADH + H+ <=> Octadecanoyl-[acyl-carrier protein] + NAD+ (R07765, EC 1.3.1.9). Catalysed by enoyl-[acyl-carrier protein] reductase I: BKK79_07135, BKK79_17980.
Octanoic acid <=> [Lipoyl-carrier protein E2]-N6-octanoyl-L-lysine. ATP + Octanoic acid + Lipoyl-carrier protein E2 <=> [Lipoyl-carrier protein E2]-N6-octanoyl-L-lysine + AMP + Diphosphate (R12429, EC 6.3.1.20). Catalysed by lipoate---protein ligase: BKK79_34245.
Retinol <=> Retinal. Retinol + NAD+ <=> Retinal + NADH + H+ (R02124, EC 1.1.1.1). Catalysed by S-(hydroxymethyl)glutathione dehydrogenase / alcohol dehydrogenase: BKK79_15640, BKK79_23760, BKK79_28790, BKK79_31170; alcohol dehydrogenase, propanol-preferring: BKK79_17655, BKK79_21280, BKK79_22090.
CoA <=> Acyl-carrier protein. CoA + Apo-[acyl-carrier protein] <=> Adenosine 3',5'-bisphosphate + Acyl-carrier protein (R01625, EC 2.7.8.7, 2.7.8.-). Catalysed by holo-[acyl-carrier protein] synthase: BKK79_17430; 4'-phosphopantetheinyl transferase: BKK79_35285.
Acetyl-CoA <=> Malonyl-CoA. Malonyl-CoA <=> Acetyl-CoA + CO2 (R00233, EC 4.1.1.9). Catalysed by malonyl-CoA decarboxylase: BKK79_15010.
Acetoacetyl-CoA <=> Acetoacetate. Succinyl-CoA + Acetoacetate <=> Succinate + Acetoacetyl-CoA (R00410, EC 2.8.3.5). Catalysed by 3-oxoacid CoA-transferase subunit A: BKK79_03325; 3-oxoacid CoA-transferase subunit B: BKK79_03320.
Acetoacetyl-CoA <=> Acetoacetate. ATP + Acetoacetate + CoA <=> AMP + Diphosphate + Acetoacetyl-CoA (R01357, EC 6.2.1.16). Catalysed by acetoacetyl-CoA synthetase: BKK79_10720, BKK79_16160.
Acetoacetyl-CoA <=> (S)-3-Hydroxybutanoyl-CoA. (S)-3-Hydroxybutanoyl-CoA + NADP+ <=> Acetoacetyl-CoA + NADPH + H+ (R01976, EC 1.1.1.157). Catalysed by 3-hydroxybutyryl-CoA dehydrogenase: BKK79_04555, BKK79_09060, BKK79_31005.
(R)-3-Hydroxybutanoyl-CoA <=> Poly-beta-hydroxybutyrate. n (R)-3-Hydroxybutanoyl-CoA <=> Poly-beta-hydroxybutyrate + n CoA (R04254, EC 2.3.1.304). Catalysed by poly[(R)-3-hydroxyalkanoate] polymerase subunit PhaC: BKK79_19435, BKK79_32350.
Poly-beta-hydroxybutyrate <=> (R)-3-((R)-3-Hydroxybutanoyloxy)butanoate. Poly-beta-hydroxybutyrate + H2O <=> Poly[(R)-3-hydroxybutanoate]x + (R)-3-((R)-3-Hydroxybutanoyloxy)butanoate (R05118, EC 3.1.1.75). Catalysed by poly(3-hydroxybutyrate) depolymerase: BKK79_03745, BKK79_04240, BKK79_16150, BKK79_21775, BKK79_32295.
(R)-3-((R)-3-Hydroxybutanoyloxy)butanoate <=> (R)-3-Hydroxybutanoate. (R)-3-((R)-3-Hydroxybutanoyloxy)butanoate + H2O <=> 2 (R)-3-Hydroxybutanoate (R00048, EC 3.1.1.22). Catalysed by hydroxybutyrate-dimer hydrolase: BKK79_21770.
Crotonoyl-CoA <=> Butanoyl-CoA. Butanoyl-CoA + NAD+ <=> Crotonoyl-CoA + NADH + H+ (R01171, EC 1.3.1.44). Catalysed by enoyl-[acyl-carrier protein] reductase / trans-2-enoyl-CoA reductase (NAD+): BKK79_30320.
3-Oxopropanoate <=> beta-Alanine. L-Alanine + 3-Oxopropanoate <=> Pyruvate + beta-Alanine (R00907, EC 2.6.1.18). Catalysed by beta-alanine--pyruvate transaminase: BKK79_09090.
3-Oxopropanoate <=> beta-Alanine. beta-Alanine + 2-Oxoglutarate <=> 3-Oxopropanoate + L-Glutamate (R00908, EC 2.6.1.19). Catalysed by 4-aminobutyrate aminotransferase: BKK79_25720, BKK79_26530.
Propanoyl-CoA <=> Propanoyl phosphate. Propanoyl-CoA + Orthophosphate <=> Propanoyl phosphate + CoA (R00921, EC 2.3.1.8). Catalysed by phosphate acetyltransferase: BKK79_07145, BKK79_21820.
Methylmalonate <=> (R)-Methylmalonyl-CoA. Methylmalonate + CoA + ATP <=> (R)-Methylmalonyl-CoA + AMP + Diphosphate (R03383, EC 6.2.1.-). Catalysed by malonyl-CoA/methylmalonyl-CoA synthetase: BKK79_15025.
Propanoyl-CoA <=> 2-Methylacetoacetyl-CoA. Propanoyl-CoA + Acetyl-CoA <=> CoA + 2-Methylacetoacetyl-CoA (R00927, EC 2.3.1.16). Catalysed by acetyl-CoA acyltransferase: BKK79_01360, BKK79_20850, BKK79_28715, BKK79_31400, BKK79_04815, BKK79_06265, BKK79_08245, BKK79_14490.
Propanoyl-CoA <=> Enzyme N6-(S-propyldihydrolipoyl)lysine. Propanoyl-CoA + Enzyme N6-(dihydrolipoyl)lysine <=> CoA + Enzyme N6-(S-propyldihydrolipoyl)lysine (R10998, EC 2.3.1.168). Catalysed by 2-oxoisovalerate dehydrogenase E2 component (dihydrolipoyl transacylase): BKK79_29840.
2-Chloro-3-oxoadipate <=> 2,5-Dichloro-4-oxohex-2-enedioate. 2,5-Dichloro-4-oxohex-2-enedioate + 2 NADH + 2 H+ <=> 2-Chloro-3-oxoadipate + Hydrochloric acid + 2 NAD+ (R06848, EC 1.3.1.32). Catalysed by maleylacetate reductase: BKK79_34745.
2,5-Dichloro-4-oxohex-2-enedioate <=> 2,5-Dichloro-carboxymethylenebut-2-en-4-olide. 2,5-Dichloro-carboxymethylenebut-2-en-4-olide + H2O <=> 2,5-Dichloro-4-oxohex-2-enedioate (R06835, EC 3.1.1.45). Catalysed by carboxymethylenebutenolidase: BKK79_16625.
L-Glutamate <=> L-Glutamine. L-Glutamine + H2O <=> L-Glutamate + Ammonia (R00256, EC 3.5.1.2, 3.5.1.38, 6.3.5.5). Catalysed by glutaminase: BKK79_35045; carbamoyl-phosphate synthase large subunit: BKK79_06630, BKK79_17860, BKK79_22765; carbamoyl-phosphate synthase small subunit: BKK79_17850; glutamin-(asparagin-)ase: BKK79_02570.
L-Glutamate <=> D-Glutamate (R00260, EC 5.1.1.3). Catalysed by glutamate racemase: BKK79_17535.
2-Oxoglutarate <=> L-Glutamate. 2 L-Glutamate + NADP+ <=> L-Glutamine + 2-Oxoglutarate + NADPH + H+ (R00114, EC 1.4.1.13). Catalysed by glutamate synthase (NADPH) large chain: BKK79_12615; glutamate synthase (NADPH) small chain: gltD.
L-Glutamate <=> (S)-1-Pyrroline-5-carboxylate. (S)-1-Pyrroline-5-carboxylate + NAD+ + 2 H2O <=> L-Glutamate + NADH + H+ (R00707, EC 1.2.1.88). Catalysed by RHH-type transcriptional regulator, proline utilization regulon repressor / proline dehydrogenase / delta 1-pyrroline-5-carboxylate dehydrogenase: putA.
2-Oxoglutarate <=> L-Glutamate. L-Glutamate + NAD+ + H2O <=> 2-Oxoglutarate + Ammonia + NADH + H+ (R00243, EC 1.4.1.2, 1.4.1.3). Catalysed by glutamate dehydrogenase (NAD(P)+): BKK79_08195; glutamate dehydrogenase: BKK79_19065.
Glyoxylate <=> 2-Hydroxy-3-oxopropanoate. 2 Glyoxylate <=> 2-Hydroxy-3-oxopropanoate + CO2 (R00013, EC 4.1.1.47). Catalysed by tartronate-semialdehyde synthase: BKK79_11775.
2-Hydroxy-3-oxopropanoate <=> 2-Dehydro-3-deoxy-D-glucarate. 2-Hydroxy-3-oxopropanoate + Pyruvate <=> 2-Dehydro-3-deoxy-D-glucarate (R03277, EC 4.1.2.20). Catalysed by 2-dehydro-3-deoxyglucarate aldolase: BKK79_31890.
Glyoxylate <=> Glycolate. Glycolate + NADP+ <=> Glyoxylate + NADPH + H+ (R00465, EC 1.1.1.79). Catalysed by glyoxylate/hydroxypyruvate/2-ketogluconate reductase: BKK79_17260; glyoxylate/hydroxypyruvate reductase: BKK79_09640, BKK79_10320, BKK79_26705.
(4R)-4-Hydroxy-2-oxoglutarate <=> L-erythro-4-Hydroxyglutamate. L-erythro-4-Hydroxyglutamate + 2-Oxoglutarate <=> (4R)-4-Hydroxy-2-oxoglutarate + L-Glutamate (R05052, EC 2.6.1.1). Catalysed by aspartate aminotransferase: BKK79_01500, BKK79_07240.
L-erythro-4-Hydroxyglutamate <=> L-1-Pyrroline-3-hydroxy-5-carboxylate. L-1-Pyrroline-3-hydroxy-5-carboxylate + NAD+ + 2 H2O <=> L-erythro-4-Hydroxyglutamate + NADH + H+ (R04444, EC 1.2.1.88). Catalysed by RHH-type transcriptional regulator, proline utilization regulon repressor / proline dehydrogenase / delta 1-pyrroline-5-carboxylate dehydrogenase: putA.
L-erythro-4-Hydroxyglutamate <=> L-1-Pyrroline-3-hydroxy-5-carboxylate. L-1-Pyrroline-3-hydroxy-5-carboxylate + NADP+ + 2 H2O <=> L-erythro-4-Hydroxyglutamate + NADPH + H+ (R04445, EC 1.2.1.88). Catalysed by RHH-type transcriptional regulator, proline utilization regulon repressor / proline dehydrogenase / delta 1-pyrroline-5-carboxylate dehydrogenase: putA.
L-erythro-4-Hydroxyglutamate <=> L-4-Hydroxyglutamate semialdehyde. L-erythro-4-Hydroxyglutamate + NADH + H+ <=> L-4-Hydroxyglutamate semialdehyde + NAD+ + H2O (R05051, EC 1.2.1.88). Catalysed by RHH-type transcriptional regulator, proline utilization regulon repressor / proline dehydrogenase / delta 1-pyrroline-5-carboxylate dehydrogenase: putA.
(4R)-4-Hydroxy-2-oxoglutarate <=> L-erythro-4-Hydroxyglutamate. D-Aspartate + (4R)-4-Hydroxy-2-oxoglutarate <=> Oxaloacetate + L-erythro-4-Hydroxyglutamate (R05053, EC 2.6.1.21). Catalysed by D-alanine transaminase: BKK79_02640.
Glyoxylate <=> Glycolate. Glycolate + Acceptor <=> Glyoxylate + Reduced acceptor (R00476, EC 1.1.99.14). Catalysed by glycolate dehydrogenase FAD-linked subunit: BKK79_14200; glycolate dehydrogenase FAD-binding subunit: BKK79_14190; glycolate dehydrogenase iron-sulfur subunit: BKK79_14185.
Hydroxypyruvate <=> 2-Hydroxy-3-oxopropanoate (R01394, EC 5.3.1.22). Catalysed by hydroxypyruvate isomerase: BKK79_11770.
Glycine <=> L-2-Amino-3-oxobutanoic acid. Acetyl-CoA + Glycine <=> CoA + L-2-Amino-3-oxobutanoic acid (R00371, EC 2.3.1.29). Catalysed by glycine C-acetyltransferase: BKK79_34365.
Glycine <=> L-Threonine. L-Threonine <=> Glycine + Acetaldehyde (R00751, EC 4.1.2.48). Catalysed by threonine aldolase: BKK79_16560.
L-Threonine <=> L-2-Amino-3-oxobutanoic acid. L-Threonine + NAD+ <=> L-2-Amino-3-oxobutanoic acid + NADH + H+ (R01465, EC 1.1.1.103). Catalysed by threonine 3-dehydrogenase: BKK79_34360.
D-Threonine <=> Glycine. D-Threonine <=> Glycine + Acetaldehyde (R08195, EC 4.1.2.42). Catalysed by D-threonine aldolase: BKK79_32780.
alpha-Aminopropiononitrile <=> Alanine. alpha-Aminopropiononitrile + 2 H2O <=> Alanine + Ammonia (R03542, EC 3.5.5.1). Catalysed by nitrilase: BKK79_21460.
gamma-Amino-gamma-cyanobutanoate <=> Glutamate. gamma-Amino-gamma-cyanobutanoate + 2 H2O <=> Glutamate + Ammonia (R01887, EC 3.5.5.1). Catalysed by nitrilase: BKK79_21460.
L-Aspartate <=> D-Aspartate (R00491, EC 5.1.1.13). Catalysed by aspartate racemase: BKK79_23810.
Acetate <=> Acetyl-CoA. ATP + Acetate + CoA <=> ADP + Acetyl-CoA + Orthophosphate (R00229, EC 6.2.1.13). Catalysed by acetate---CoA ligase (ADP-forming): BKK79_07065, BKK79_21190, BKK79_21230, BKK79_28735, BKK79_32445.
Acetate <=> Acetyl adenylate. ATP + Acetate <=> Diphosphate + Acetyl adenylate (R00316, EC 6.2.1.1). Catalysed by acetyl-CoA synthetase: BKK79_04040, BKK79_17545, BKK79_28020, BKK79_31040.
Acetyl adenylate <=> Acetyl-CoA. Acetyl adenylate + CoA <=> AMP + Acetyl-CoA (R00236, EC 6.2.1.1). Catalysed by acetyl-CoA synthetase: BKK79_04040, BKK79_17545, BKK79_28020, BKK79_31040.
Acetaldehyde <=> Acetate. Acetaldehyde + NAD+ + H2O <=> Acetate + NADH + H+ (R00710, EC 1.2.1.3). Catalysed by aldehyde dehydrogenase (NAD+): BKK79_02600, BKK79_05990; alcohol / (R,R)-butanediol / aldehyde dehydrogenase: BKK79_35005.
Acetaldehyde <=> Acetate. Acetaldehyde + NADP+ + H2O <=> Acetate + NADPH + H+ (R00711, EC 1.2.1.-). Catalysed by aldehyde dehydrogenase: BKK79_34010.
Acetaldehyde <=> Phosphonoacetaldehyde. Phosphonoacetaldehyde + H2O <=> Acetaldehyde + Orthophosphate (R00747, EC 3.11.1.1). Catalysed by phosphonoacetaldehyde hydrolase: BKK79_03545.
Methylphosphonate <=> alpha-D-Ribose 1-methylphosphonate 5-triphosphate. ATP + Methylphosphonate <=> alpha-D-Ribose 1-methylphosphonate 5-triphosphate + Adenine (R10185, EC 2.7.8.37). Catalysed by alpha-D-ribose 1-methylphosphonate 5-triphosphate synthase subunit PhnL: BKK79_34535; alpha-D-ribose 1-methylphosphonate 5-triphosphate synthase subunit PhnI: BKK79_34550; alpha-D-ribose 1-methylphosphonate 5-triphosphate synthase subunit PhnH: BKK79_34555; alpha-D-ribose 1-methylphosphonate 5-triphosphate synthase subunit PhnG: BKK79_34560.
alpha-D-Ribose 1-methylphosphonate 5-triphosphate <=> alpha-D-Ribose 1-methylphosphonate 5-phosphate. alpha-D-Ribose 1-methylphosphonate 5-triphosphate + H2O <=> alpha-D-Ribose 1-methylphosphonate 5-phosphate + Diphosphate (R10186, EC 3.6.1.63). Catalysed by alpha-D-ribose 1-methylphosphonate 5-triphosphate diphosphatase: BKK79_34530, BKK79_34570.
alpha-D-Ribose 1-methylphosphonate 5-phosphate <=> alpha-D-Ribose 1,2-cyclic phosphate 5-phosphate. alpha-D-Ribose 1-methylphosphonate 5-phosphate + S-Adenosyl-L-methionine + Reduced acceptor <=> alpha-D-Ribose 1,2-cyclic phosphate 5-phosphate + Methane + L-Methionine + 5'-Deoxyadenosine + Acceptor (R10204, EC 4.7.1.1). Catalysed by alpha-D-ribose 1-methylphosphonate 5-phosphate C-P lyase: BKK79_34545.
D-Ribose 1,5-bisphosphate <=> 5-Phospho-alpha-D-ribose 1-diphosphate. D-Ribose 1,5-bisphosphate + ATP <=> 5-Phospho-alpha-D-ribose 1-diphosphate + ADP (R06836, EC 2.7.4.23). Catalysed by ribose 1,5-bisphosphokinase: BKK79_34580.
(S)-Lactate <=> Lactoyl-CoA. Lactoyl-CoA + Propanoate <=> (S)-Lactate + Propanoyl-CoA (R01449, EC 2.8.3.1). Catalysed by propionate CoA-transferase: BKK79_16710, BKK79_21765.
Pyruvate <=> (R)-Lactate. (R)-Lactate + 2 Ferricytochrome c <=> Pyruvate + 2 Ferrocytochrome c + 2 H+ (R00197, EC 1.1.2.4). Catalysed by D-lactate dehydrogenase (cytochrome): BKK79_14210.
Acetyl phosphate <=> Acetate. Acetyl phosphate + H2O <=> Acetate + Orthophosphate (R00317, EC 3.6.1.7). Catalysed by acylphosphatase: BKK79_13205.
Pyruvate <=> Acetyl-CoA. Pyruvate + CoA + NAD+ <=> Acetyl-CoA + CO2 + NADH + H+ (R00209, EC 1.2.1.104). Catalysed by pyruvate dehydrogenase E1 component: BKK79_19170, BKK79_22575; dihydrolipoyl dehydrogenase: BKK79_18450, BKK79_19185, BKK79_22415, BKK79_35125; pyruvate dehydrogenase E2 component (dihydrolipoyllysine-residue acetyltransferase): BKK79_19175, BKK79_22410, BKK79_25980.
Pyruvate <=> L-Cysteine. L-Cysteine + H2O <=> Hydrogen sulfide + Pyruvate + Ammonia (R00782, EC 4.4.1.13). Catalysed by cysteine-S-conjugate beta-lyase: BKK79_01475, BKK79_19490.
L-Cystine <=> Thiocysteine. L-Cystine + H2O <=> Pyruvate + Ammonia + Thiocysteine (R02408, EC 4.4.1.13). Catalysed by cysteine-S-conjugate beta-lyase: BKK79_01475, BKK79_19490.
L-Cysteate <=> 3-Sulfopyruvate. L-Cysteate + 2-Oxoglutarate <=> 3-Sulfopyruvate + L-Glutamate (R02433, EC 2.6.1.1). Catalysed by aspartate aminotransferase: BKK79_01500, BKK79_07240.
Pyruvate <=> D-Alanine. D-Alanine + 2-Oxoglutarate <=> Pyruvate + D-Glutamate (R01148, EC 2.6.1.21). Catalysed by D-alanine transaminase: BKK79_02640.
D-Alanine <=> D-Alanyl-D-alanine. ATP + 2 D-Alanine <=> ADP + Orthophosphate + D-Alanyl-D-alanine (R01150, EC 6.3.2.4). Catalysed by D-alanine-D-alanine ligase: BKK79_13475, BKK79_34140.
Pyruvate <=> D-Alanine. D-Amino acid + Pyruvate <=> 2-Oxo acid + D-Alanine (R01344, EC 2.6.1.21). Catalysed by D-alanine transaminase: BKK79_02640.
Pyruvate <=> Mercaptopyruvate. Mercaptopyruvate + Thioredoxin <=> Hydrogen sulfide + Pyruvate + Thioredoxin disulfide (R03105, EC 2.8.1.2). Catalysed by thiosulfate/3-mercaptopyruvate sulfurtransferase: BKK79_16635.
L-Cysteine <=> D-Cysteine (R00903, EC 5.1.1.10). Catalysed by amino-acid racemase: BKK79_01430.
3-Sulfinylpyruvate <=> 3-Sulfino-L-alanine. 3-Sulfino-L-alanine + 2-Oxoglutarate <=> 3-Sulfinylpyruvate + L-Glutamate (R02619, EC 2.6.1.1). Catalysed by aspartate aminotransferase: BKK79_01500, BKK79_07240.
L-Cysteine + [Enzyme]-cysteine <=> [Enzyme]-S-sulfanylcysteine. [Enzyme]-cysteine + L-Cysteine <=> [Enzyme]-S-sulfanylcysteine + L-Alanine (R07460, EC 2.8.1.7). Catalysed by cysteine desulfurase: BKK79_04210, BKK79_21715.
Sulfoacetaldehyde <=> Acetyl phosphate. Sulfoacetaldehyde + Orthophosphate <=> Acetyl phosphate + Sulfite (R05651, EC 2.3.3.15). Catalysed by sulfoacetaldehyde acetyltransferase: BKK79_21815.
Taurine <=> Sulfoacetaldehyde. Taurine + H2O + 2 Ferricytochrome c <=> Sulfoacetaldehyde + Ammonia + 2 Ferrocytochrome c + 2 H+ (R01685, EC 1.4.2.-). Catalysed by taurine dehydrogenase small subunit: BKK79_21905; taurine dehydrogenase large subunit: BKK79_21910.
Mercaptopyruvate <=> L-Cysteine. L-Cysteine + 2-Oxoglutarate <=> Mercaptopyruvate + Glutamate (R00896, EC 2.6.1.1). Catalysed by aspartate aminotransferase: BKK79_01500, BKK79_07240.
Phosphoenolpyruvate <=> Pyruvate. Nucleoside triphosphate + Pyruvate <=> NDP + Phosphoenolpyruvate (R02320, EC 2.7.1.40). Catalysed by pyruvate kinase: BKK79_07500, BKK79_11755.
Oxaloacetate <=> L-Aspartate. L-Aspartate + H2O + Oxygen <=> Oxaloacetate + Ammonia + Hydrogen peroxide (R00357, EC 1.4.3.16). Catalysed by L-aspartate oxidase: BKK79_14745.
2-Oxoglutarate <=> Succinyl-CoA. 2-Oxoglutarate + CoA + NAD+ <=> Succinyl-CoA + CO2 + NADH + H+ (R08549, EC 1.2.1.105). Catalysed by 2-oxoglutarate dehydrogenase E1 component: BKK79_18440; dihydrolipoyl dehydrogenase: BKK79_18450, BKK79_19185, BKK79_22415, BKK79_35125; 2-oxoglutarate dehydrogenase E2 component (dihydrolipoamide succinyltransferase): BKK79_18445.
D-Glutamate <=> D-Glutamine. D-Glutamine + H2O <=> D-Glutamate + Ammonia (R01579, EC 3.5.1.2, 3.5.1.38). Catalysed by glutaminase: BKK79_35045; glutamin-(asparagin-)ase: BKK79_02570.
L-Glutamine <=> D-Glutamine (R00579, EC 5.1.1.10). Catalysed by amino-acid racemase: BKK79_01430.
(3S)-Citramalyl-CoA <=> (S)-2-Methylmalate. Succinyl-CoA + (S)-2-Methylmalate <=> Succinate + (3S)-Citramalyl-CoA (R03154, EC 2.8.3.22). Catalysed by itaconate CoA-transferase: BKK79_23840, BKK79_28340, BKK79_29115, BKK79_31375.
trans,trans-Farnesyl diphosphate <=> Squalene. 2 trans,trans-Farnesyl diphosphate + NADPH + H+ <=> Squalene + 2 Diphosphate + NADP+ (R06223, EC 2.5.1.21). Catalysed by farnesyl-diphosphate farnesyltransferase: BKK79_28080.
5'-Methylthioadenosine <=> 5'-S-Methyl-5'-thioinosine. 5'-Methylthioadenosine + H2O <=> 5'-S-Methyl-5'-thioinosine + Ammonia (R09660, EC 3.5.4.31). Catalysed by 5-methylthioadenosine/S-adenosylhomocysteine deaminase: BKK79_27015.
Succinate semialdehyde <=> 2,4-Dihydroxyhept-2-enedioate. Succinate semialdehyde + Pyruvate <=> 2,4-Dihydroxyhept-2-enedioate (R01647, EC 4.1.2.52). Catalysed by 4-hydroxy-2-oxoheptanedioate aldolase: BKK79_26160, BKK79_34675.
4-Hydroxybutanoic acid <=> Succinate semialdehyde. 4-Hydroxybutanoic acid + NAD+ <=> Succinate semialdehyde + NADH + H+ (R01644, EC 1.1.1.61). Catalysed by 4-hydroxybutyrate dehydrogenase: BKK79_01450.
2-Hydroxy-2,4-pentadienoate <=> 2-Hydroxy-6-oxonona-2,4-diene-1,9-dioate. 2-Hydroxy-2,4-pentadienoate + Succinate <=> 2-Hydroxy-6-oxonona-2,4-diene-1,9-dioate + H2O (R02603, EC 3.7.1.14). Catalysed by 2-hydroxy-6-oxonona-2,4-dienedioate hydrolase: BKK79_21880.
2-Hydroxy-6-oxoocta-2,4,7-trienoate <=> 3-Vinylcatechol. 3-Vinylcatechol + Oxygen <=> 2-Hydroxy-6-oxoocta-2,4,7-trienoate (R05404, EC 1.13.11.2). Catalysed by catechol 2,3-dioxygenase: BKK79_35190.
cis-1,2-Dihydro-3-ethylcatechol <=> Ethylbenzene. Ethylbenzene + Oxygen + NADH + H+ <=> cis-1,2-Dihydro-3-ethylcatechol + NAD+ (R05440, EC 1.14.12.-). Catalysed by ethylbenzene dioxygenase subunit alpha: BKK79_23530; ethylbenzene dioxygenase subunit beta: BKK79_23525; ethylbenzene dioxygenase ferredoxin component: BKK79_23535.
2-Methylpropanoyl-CoA <=> 2-Methylprop-2-enoyl-CoA. 2-Methylpropanoyl-CoA + Acceptor <=> 2-Methylprop-2-enoyl-CoA + Reduced acceptor (R02661, EC 1.3.8.1, 1.3.8.7). Catalysed by butyryl-CoA dehydrogenase: BKK79_09690; acyl-CoA dehydrogenase: BKK79_04455, BKK79_04630, BKK79_04775, BKK79_14475, BKK79_24840, BKK79_24895, BKK79_25365, BKK79_27625, BKK79_28345, BKK79_33580.
2-Methylprop-2-enoyl-CoA <=> (S)-3-Hydroxyisobutyryl-CoA. 2-Methylprop-2-enoyl-CoA + H2O <=> (S)-3-Hydroxyisobutyryl-CoA (R04224, EC 4.2.1.17). Catalysed by enoyl-CoA hydratase: BKK79_13290.
(S)-3-Hydroxyisobutyrate <=> (S)-Methylmalonate semialdehyde. (S)-3-Hydroxyisobutyrate + NAD+ <=> (S)-Methylmalonate semialdehyde + NADH + H+ (R05066, EC 1.1.1.31). Catalysed by 3-hydroxyisobutyrate dehydrogenase: BKK79_05210, BKK79_10365, BKK79_31030.
(S)-Methylmalonate semialdehyde <=> Propanoyl-CoA. (S)-Methylmalonate semialdehyde + CoA + NAD+ <=> Propanoyl-CoA + CO2 + NADH + H+ (R00935, EC 1.2.1.27). Catalysed by malonate-semialdehyde dehydrogenase (acetylating) / methylmalonate-semialdehyde dehydrogenase: BKK79_05205, BKK79_29770, BKK79_31035.
(S)-Methylmalonate semialdehyde <=> Methylmalonate. (S)-Methylmalonate semialdehyde + NAD+ + H2O <=> Methylmalonate + NADH + H+ (R03869, EC 1.2.1.3). Catalysed by aldehyde dehydrogenase (NAD+): BKK79_02600, BKK79_05990.
(S)-Methylmalonate semialdehyde <=> L-3-Aminoisobutanoate. L-Alanine + (S)-Methylmalonate semialdehyde <=> Pyruvate + L-3-Aminoisobutanoate (R04187, EC 2.6.1.18). Catalysed by beta-alanine--pyruvate transaminase: BKK79_09090.
2-Methylpropanoyl-CoA <=> [Dihydrolipoyllysine-residue (2-methylpropanoyl)transferase] S-(2-methylpropanoyl)dihydrolipoyllysine. 2-Methylpropanoyl-CoA + Enzyme N6-(dihydrolipoyl)lysine <=> CoA + [Dihydrolipoyllysine-residue (2-methylpropanoyl)transferase] S-(2-methylpropanoyl)dihydrolipoyllysine (R02662, EC 2.3.1.168). Catalysed by 2-oxoisovalerate dehydrogenase E2 component (dihydrolipoyl transacylase): BKK79_29840.
D-Phenylalanine <=> Phenylpyruvate. D-Phenylalanine + H2O + Quinone <=> Phenylpyruvate + Ammonia + Hydroquinone (R01374, EC 1.4.5.1). Catalysed by D-amino-acid dehydrogenase: BKK79_05685, BKK79_29695, BKK79_34645, BKK79_35150.
Phenylpyruvate <=> 2-Hydroxyphenylacetate. Phenylpyruvate + Oxygen <=> 2-Hydroxyphenylacetate + CO2 (R01372, EC 1.13.11.27). Catalysed by 4-hydroxyphenylpyruvate dioxygenase: BKK79_28460, BKK79_29545.
D-Phenylalanine <=> Phenylpyruvate. D-Phenylalanine + 2-Oxoglutarate <=> Phenylpyruvate + D-Glutamate (R01582, EC 2.6.1.21). Catalysed by D-alanine transaminase: BKK79_02640.
2-Phenylacetamide <=> Phenylacetic acid. 2-Phenylacetamide + H2O <=> Phenylacetic acid + Ammonia (R02540, EC 3.5.1.4). Catalysed by amidase: BKK79_00675, BKK79_02590, BKK79_08420, BKK79_12820, BKK79_24195, BKK79_24380, BKK79_28165, amiE (BKK79_28355), BKK79_28855, BKK79_30415, BKK79_32775, BKK79_34125.
Phenylacetic acid <=> Phenylacetaldehyde. Phenylacetaldehyde + NAD+ + H2O <=> Phenylacetic acid + NADH + H+ (R02536, EC 1.2.1.39). Catalysed by phenylacetaldehyde dehydrogenase: BKK79_28245.
Benzene-1,2,4-triol <=> 2-Maleylacetate. Benzene-1,2,4-triol + Oxygen <=> 2-Maleylacetate (R03891, EC 1.13.11.37). Catalysed by hydroxyquinol 1,2-dioxygenase: BKK79_23905, BKK79_34740.
Benzene-1,2,4-triol <=> 3-Hydroxy-cis,cis-muconate. Benzene-1,2,4-triol + Oxygen <=> 3-Hydroxy-cis,cis-muconate (R04061, EC 1.13.11.37). Catalysed by hydroxyquinol 1,2-dioxygenase: BKK79_23905, BKK79_34740.
2,5-Dihydroxybenzoate <=> Maleylpyruvate. 2,5-Dihydroxybenzoate + Oxygen <=> Maleylpyruvate (R02656, EC 1.13.11.4). Catalysed by gentisate 1,2-dioxygenase: BKK79_03685, BKK79_26870.
3-Fumarylpyruvate <=> Fumarate + Pyruvate. 3-Fumarylpyruvate + H2O <=> Fumarate + Pyruvate (R01085, EC 3.7.1.20). Catalysed by fumarylpyruvate hydrolase: BKK79_03680, BKK79_08735, BKK79_26995.
L-Phenylalanine <=> 2-Phenylacetamide. L-Phenylalanine + Oxygen <=> 2-Phenylacetamide + CO2 (R00698, EC 1.11.1.21). Catalysed by catalase-peroxidase: BKK79_00270, BKK79_19625.
L-Phenylalanine <=> L-Tyrosine. Tetrahydrobiopterin + L-Phenylalanine + Oxygen <=> Dihydrobiopterin + L-Tyrosine + H2O (R01795, EC 1.14.16.1). Catalysed by phenylalanine-4-hydroxylase: BKK79_11350.
4-Hydroxyphenylacetaldehyde <=> 4-Hydroxyphenylacetate. 4-Hydroxyphenylacetaldehyde + NAD+ + H2O <=> 4-Hydroxyphenylacetate + NADH + H+ (R02695, EC 1.2.1.39). Catalysed by phenylacetaldehyde dehydrogenase: BKK79_28245.
Mandelonitrile <=> Prunasin. Prunasin + H2O <=> Mandelonitrile + D-Glucose (R02558, EC 3.2.1.21). Catalysed by beta-glucosidase: BKK79_24130, BKK79_24390.
Prunasin <=> Amygdalin. Prunasin + D-Glucose <=> Amygdalin + H2O (R02985, EC 3.2.1.21). Catalysed by beta-glucosidase: BKK79_24130, BKK79_24390.
Quercetin <=> Isoquercitrin. Isoquercitrin + H2O <=> Quercetin + beta-D-Glucose (R13065, EC 3.2.1.21). Catalysed by beta-glucosidase: BKK79_24130, BKK79_24390.
Ferulate <=> Feruloyl-CoA. Ferulate + CoA + ATP <=> Feruloyl-CoA + Products of ATP breakdown (R05744, EC 6.2.1.34). Catalysed by trans-feruloyl-CoA synthase: BKK79_18770, BKK79_23500, BKK79_35000.
4-Coumaryl alcohol <=> p-Hydroxyphenyl lignin (R04007, EC 1.11.1.21). Catalysed by catalase-peroxidase: BKK79_00270, BKK79_19625.
Coniferyl alcohol <=> Guaiacyl lignin (R02596, EC 1.11.1.21). Catalysed by catalase-peroxidase: BKK79_00270, BKK79_19625.
Sinapyl alcohol <=> Syringyl lignin (R03919, EC 1.11.1.21). Catalysed by catalase-peroxidase: BKK79_00270, BKK79_19625.
cis-Aconitate <=> Itaconate. cis-Aconitate <=> Itaconate + CO2 (R02243, EC 4.1.1.6). Catalysed by aconitate decarboxylase: BKK79_35520.
Itaconate <=> Itaconyl-CoA. ATP + Itaconate + CoA <=> ADP + Orthophosphate + Itaconyl-CoA (R02404, EC 6.2.1.5). Catalysed by succinyl-CoA synthetase alpha subunit: BKK79_07600; succinyl-CoA synthetase beta subunit: BKK79_07605.
Itaconate <=> Itaconyl-CoA. Succinyl-CoA + Itaconate <=> Succinate + Itaconyl-CoA (R02407, EC 2.8.3.-). Catalysed by itaconate CoA-transferase: BKK79_23840, BKK79_28340, BKK79_29115, BKK79_31375.
2-Aminomuconate <=> gamma-Oxalocrotonate. 2-Aminomuconate + H2O <=> gamma-Oxalocrotonate + Ammonia (R03887, EC 3.5.99.5). Catalysed by 2-aminomuconate deaminase: BKK79_23875.
Glycerone phosphate <=> Methylglyoxal. Glycerone phosphate <=> Methylglyoxal + Orthophosphate (R01016, EC 4.2.3.3). Catalysed by methylglyoxal synthase: BKK79_05445.
GTP <=> Guanosine 3'-diphosphate 5'-triphosphate. ATP + GTP <=> AMP + Guanosine 3'-diphosphate 5'-triphosphate (R00429, EC 2.7.6.5). Catalysed by GTP pyrophosphokinase: BKK79_18940; GTP diphosphokinase / guanosine-3',5'-bis(diphosphate) 3'-diphosphatase: BKK79_05310.
Guanosine 3'-diphosphate 5'-triphosphate <=> Guanosine 3',5'-bis(diphosphate). Guanosine 3'-diphosphate 5'-triphosphate + H2O <=> Guanosine 3',5'-bis(diphosphate) + Orthophosphate (R03409, EC 3.6.1.11, 3.6.1.40). Catalysed by exopolyphosphatase / guanosine-5'-triphosphate,3'-diphosphate pyrophosphatase: BKK79_17940.
